filtered-Reactions.tbl (DriesClose/Validation-PaRMMoSaHN): sulfolactate degradation III
Organism: an organism or community that the file does not name
7 reactions and 3 genes.

1. L-Aspartate:2-oxoglutarate aminotransferase (rxn00260_c0), EC 2.6.1.1
   2-Oxoglutarate + L-Aspartate <=> L-Glutamate + Oxaloacetate  (cytosol)
   Genes: MAHDIM_00625 or MAHDIM_01400 or MAHDIM_10410
   KEGG R00355; MetaNetX MNXR96079

2. L-Phenylalanine:2-oxoglutarate aminotransferase (rxn00493_c0), EC 2.6.1.1, 2.6.1.57, 2.6.1.27
   2-Oxoglutarate + L-Phenylalanine <=> L-Glutamate + Phenylpyruvate  (cytosol)
   Genes: MAHDIM_00625 or MAHDIM_01400 or MAHDIM_10410
   MetaNetX MNXR102631

3. L-Tyrosine:2-oxoglutarate aminotransferase (rxn00527_c0), EC 2.6.1.1
   2-Oxoglutarate + L-Tyrosine <=> L-Glutamate + p-hydroxyphenylpyruvate  (cytosol)
   Genes: MAHDIM_00625 or MAHDIM_01400 or MAHDIM_10410
   KEGG R00734; MetaNetX MNXR105000

4. L-Cysteine:2-oxoglutarate aminotransferase (rxn00647_c0), EC 2.6.1.1
   2-Oxoglutarate + L-Cysteine <=> L-Glutamate + Mercaptopyruvate  (cytosol)
   Genes: MAHDIM_00625 or MAHDIM_01400 or MAHDIM_10410
   KEGG R00895, R00896; MetaNetX MNXR96990

5. L-Cysteate:2-oxoglutarate aminotransferase (rxn01757_c0), EC 2.6.1.1
   2-Oxoglutarate + L-Cysteate <=> L-Glutamate + 3-Sulfopyruvate  (cytosol)
   Genes: MAHDIM_00625 or MAHDIM_01400 or MAHDIM_10410
   KEGG R02433; MetaNetX MNXR95161

6. 3-Sulfino-L-alanine:2-oxoglutarate aminotransferase (rxn01906_c0), EC 2.6.1.1
   2-Oxoglutarate + 3-Sulfinoalanine <=> L-Glutamate + 3-Sulfinopyruvate  (cytosol)
   Genes: MAHDIM_00625 or MAHDIM_01400 or MAHDIM_10410
   KEGG R02619; MetaNetX MNXR107620

7. L-erythro-4-Hydroxyglutamate:2-oxoglutarate aminotransferase (rxn15507_c0), EC 2.6.1.1
   2-Oxoglutarate + (2S,4R)-2-amino-4-hydroxypentanedioate <=> L-Glutamate + (2R)-2-hydroxy-4-oxopentanedioate  (cytosol)
   Genes: MAHDIM_00625 or MAHDIM_01400 or MAHDIM_10410